One subsystem of Path2Models BMID000000142570, a genome-scale metabolic model of Pseudomonas putida (strain DOT-T1E): 39 reactions and 52 genes.
The model assigns no subsystems; reactions are grouped by the KEGG pathway of their KEGG reaction, so a group may be only a fragment of its pathway. Arrows are two-way because the pipeline did not curate directions.

- D-fructofuranose 1,6-bisphosphate(4-) <-> D-glyceraldehyde 3-phosphate + glycerone phosphate in the intracellular. D-fructose-1,6-bisphosphate D-glyceraldehyde-3-phosphate-lyase (glycerone-phosphate-forming) (EC 4.1.2.13), encoded by T1E_1150. KEGG R01068, R01070.
- H(+) + NADH(2-) + 3-phosphonato-D-glyceroyl phosphate(4-) <-> D-glyceraldehyde 3-phosphate + NAD(+) + phosphate in the intracellular. D-glyceraldehyde-3-phosphate:NAD+ oxidoreductase (phosphorylating) (EC 1.2.1.12, 1.2.1.13, 1.2.1.59), encoded by T1E_1224 or T1E_1986. KEGG R01061.
- glycerone phosphate <-> D-glyceraldehyde 3-phosphate in the intracellular. D-glyceraldehyde-3-phosphate aldose-ketose-isomerase (EC 5.3.1.1), encoded by T1E_0642. KEGG R01015.
- H(+) + 3-phosphonato-D-glyceroyl phosphate(4-) + NADPH <-> NADP(+) + D-glyceraldehyde 3-phosphate + phosphate in the intracellular. D-glyceraldehyde-3-phosphate:NADP+ oxidoreductase (phosphorylating) (EC 1.2.1.13, 1.2.1.59), encoded by T1E_1224 or T1E_1986. KEGG R01063.
- H2O + NADP(+) + acetaldehyde <-> 2 H(+) + acetate + NADPH in the intracellular. Acetaldehyde:NADP+ oxidoreductase (EC 1.2.1.3, 1.2.1.4, 1.2.1.5), encoded by T1E_2684 or T1E_2698 or T1E_2767 or T1E_4523. KEGG R00711.
- H2O + acetaldehyde + NAD(+) <-> 2 H(+) + NADH(2-) + acetate in the intracellular. Acetaldehyde:NAD+ oxidoreductase (EC 1.17.1.4, 1.2.1.18, 1.2.1.19, 1.2.1.21, 1.2.1.22, 1.2.1.24, 1.2.1.28, 1.2.1.3, 1.2.1.31, 1.2.1.32, 1.2.1.36, 1.2.1.39, 1.2.1.41, 1.2.1.46, 1.2.1.47, 1.2.1.48, 1.2.1.5, 1.2.1.69, 1.2.1.8, 1.5.1.12), encoded by T1E_2698 or T1E_2767 or T1E_2684 or T1E_4523. KEGG R00710.
- diphosphate(3-) + AMP + acetyl-CoA(4-) <-> CoA + acetate + ATP in the intracellular. Acetate:CoA ligase (AMP-forming) (EC 6.2.1.1), encoded by T1E_0550 or T1E_0628 or T1E_4053. KEGG R00235.
- CoA + acetate + ATP <-> acetyl-CoA(4-) + ADP + phosphate in the intracellular. Acetate:CoA ligase (ADP-forming) (EC 6.2.1.13), encoded by T1E_0550 or T1E_0628 or T1E_4053. KEGG R00229.
- dihydrolipoylprotein + acetyl-CoA(4-) <-> CoA + [Dihydrolipoyllysine-residue acetyltransferase] S-acetyldihydrolipoyllysine in the intracellular. acetyl-CoA:enzyme N6-(dihydrolipoyl)lysine S-acetyltransferase (EC 2.3.1.12), encoded by T1E_1533 or T1E_3529 or T1E_0427 or T1E_1531 or T1E_1532 or T1E_2648 or T1E_3946 or T1E_5102. KEGG R02569.
- H(+) + [Dihydrolipoyllysine-residue acetyltransferase] S-acetyldihydrolipoyllysine + Thiamine diphosphate <-> 2-Hydroxyethyl-ThPP + Enzyme N6-(lipoyl)lysine in the intracellular. R03270 (EC 1.2.4.1), encoded by T1E_1531 or T1E_1532 or T1E_2648 or T1E_0427 or T1E_1533 or T1E_3529 or T1E_3946 or T1E_5102. KEGG R03270.
- H(+) + H(+) + pyruvate + Thiamine diphosphate <-> CO(2) + 2-Hydroxyethyl-ThPP in the intracellular. pyruvate:thiamin diphosphate acetaldehydetransferase (decarboxylating) (EC 1.2.4.1, 2.2.1.6, 4.1.1.1), encoded by T1E_1531 or T1E_1532 or T1E_2648 or T1E_0251 or T1E_2130 or T1E_2131 or T1E_4866 or T1E_5412 or T1E_0427 or T1E_1533 or T1E_3529 or T1E_3946 or T1E_5102. KEGG R00014.
- CO(2) + ADP + phosphoenolpyruvate <-> ATP + oxaloacetate in the intracellular. ATP:oxaloacetate carboxy-lyase (transphosphorylating;phosphoenolpyruvate-forming) (EC 4.1.1.49), encoded by T1E_2963 or T1E_2924. KEGG R00341.
- H(+) + oxaloacetate + GTP <-> CO(2) + GDP(2-) + phosphoenolpyruvate in the intracellular. GTP:oxaloacetate carboxy-lyase (adding GTP;phosphoenolpyruvate-forming) (EC 4.1.1.32), encoded by T1E_2924 or T1E_2963. KEGG R00431.
- H(+) + CO(2) + reduced ferredoxin + acetyl-CoA(4-) <-> CoA + oxidized ferredoxin + pyruvate in the intracellular. pyruvate:ferredoxin 2-oxidoreductase (CoA-acetylating) (EC 1.2.7.-, 1.2.7.1), encoded by T1E_0427 or T1E_1531 or T1E_1532 or T1E_1533 or T1E_2648 or T1E_3529 or T1E_3946 or T1E_5102. KEGG R01196.
- pyruvate + ATP <-> H(+) + ADP + phosphoenolpyruvate in the intracellular. ATP:pyruvate 2-O-phosphotransferase (EC 2.7.1.40), encoded by T1E_0216 or T1E_3076 or T1E_4173 or T1E_0073. KEGG R00200.
- H2O + phosphoenolpyruvate <-> 2-phospho-D-glycerate in the intracellular. 2-phospho-D-glycerate hydro-lyase (phosphoenolpyruvate-forming) (EC 4.2.1.11), encoded by T1E_4963. KEGG R00658.
- 3-phospho-D-glycerate <-> 2-phospho-D-glycerate in the intracellular. 2-Phospho-D-glycerate 2,3-phosphomutase (EC 5.4.2.1, 5.4.2.4), encoded by T1E_0187. KEGG R01518.
- H(+) + CO(2) + phosphoenolpyruvate + IDP <-> ITP(3-) + oxaloacetate in the intracellular. ITP:oxaloacetate carboxy-lyase (adding ITP; phosphoenolpyruvate-forming) (EC 4.1.1.32, 4.1.1.49), encoded by T1E_2924 or T1E_2963. KEGG R00726.
- H(+) + NADH(2-) + pyruvate <-> (S)-lactate + NAD(+) in the intracellular. (S)-Lactate:NAD+ oxidoreductase (EC 1.1.1.27), encoded by T1E_0664. KEGG R00703.
- H(+) + NADH(2-) + acetaldehyde <-> ethanol + NAD(+) in the intracellular. ethanol:NAD+ oxidoreductase (EC 1.1.1.1, 1.1.1.6, 1.1.1.71, 1.1.1.78), encoded by T1E_1466 or T1E_4967 or T1E_5518 or T1E_2678 or T1E_2683. KEGG R00754.
- 2 H(+) + 2 ferrocytochrome c + acetaldehyde <-> 2 ferricytochrome c + ethanol in the intracellular. ethanol:cytochrome c oxidoreductase (EC 1.1.2.8), encoded by T1E_2678 or T1E_2683 or T1E_1466 or T1E_4967 or T1E_5518. KEGG R05198.
- H(+) + NADPH + acetaldehyde <-> ethanol + NADP(+) in the intracellular. Ethanol:NADP+ oxidoreductase (EC 1.1.1.1, 1.1.1.184, 1.1.1.191, 1.1.1.2, 1.1.1.21, 1.1.1.215, 1.1.1.263, 1.1.1.265, 1.1.1.283, 1.1.1.71, 1.1.1.72, 1.1.1.79, 1.1.1.91), encoded by T1E_1466 or T1E_2678 or T1E_2683 or T1E_4967 or T1E_5518. KEGG R00746.
- 2 H(+) + 2 a reduced cytochrome cL + acetaldehyde <-> ethanol + 2 Cytochrome cL in the intracellular. ethanol:cytochrome c oxidoreductase (EC 1.1.2.7), encoded by T1E_1466 or T1E_2678 or T1E_2683 or T1E_4967 or T1E_5518. KEGG R09127.
- H(+) + NADH(2-) + Enzyme N6-(lipoyl)lysine <-> dihydrolipoylprotein + NAD(+) in the intracellular. enzyme N6-(dihydrolipoyl)lysine:NAD+ oxidoreductase (EC 1.8.1.4), encoded by T1E_0427 or T1E_3946 or T1E_5102 or T1E_0428 or T1E_0429 or T1E_5099 or T1E_5100 or T1E_5101 or T1E_1531 or T1E_1532 or T1E_1533 or T1E_2648 or T1E_3529. KEGG R07618.
- H2O + D-fructofuranose 1,6-bisphosphate(4-) <-> beta-D-fructofuranose 6-phosphate(2-) + phosphate in the intracellular. D-Fructose-1,6-bisphosphate 1-phosphohydrolase (EC 3.1.3.11), encoded by T1E_4728. KEGG R00762, R04780.
- beta-D-fructofuranose 6-phosphate(2-) <-> alpha-D-glucose 6-phosphate(2-) in the intracellular. alpha-D-Glucose 6-phosphate ketol-isomerase (EC 5.3.1.9), encoded by T1E_0627 or T1E_3067. KEGG R02740.
- alpha-D-glucose 6-phosphate(2-) <-> alpha-D-glucose 1-phosphate(2-) in the intracellular. alpha-D-Glucose 1-phosphate 1,6-phosphomutase (EC 5.4.2.10, 5.4.2.2, 5.4.2.5, 5.4.2.6, 5.4.2.8), encoded by T1E_2283 or T1E_3027 or T1E_4704. KEGG R00959.
- alpha-D-glucose 6-phosphate(2-) <-> beta-D-glucose 6-phosphate(2-) in the intracellular. alpha-D-Glucose 6-phosphate ketol-isomerase (EC 5.1.3.15, 5.3.1.9), encoded by T1E_0627 or T1E_3067 or T1E_3982. KEGG R02739.
- beta-D-fructofuranose 6-phosphate(2-) <-> beta-D-glucose 6-phosphate(2-) in the intracellular. D-glucose-6-phosphate aldose-ketose-isomerase (EC 5.3.1.9), encoded by T1E_0627 or T1E_3067. KEGG R00771, R03321.
- H(+) + beta-D-glucose 6-phosphate(2-) + ADP <-> beta-D-glucose + ATP in the intracellular. ATP:beta-D-glucose 6-phosphotransferase (EC 2.7.1.1, 2.7.1.2), encoded by T1E_1988. KEGG R01600.
- beta-D-glucose + an oligophosphate <-> an oligophosphate + beta-D-glucose 6-phosphate(2-) in the intracellular. Polyphosphate:D-glucose 6-phosphotransferase (EC 2.7.1.63), encoded by T1E_1988. KEGG R02187.
- an oligophosphate + alpha-D-glucose <-> an oligophosphate + alpha-D-glucose 6-phosphate(2-) in the intracellular. Polyphosphate:D-glucose 6-phosphotransferase (EC 2.7.1.63), encoded by T1E_1988. KEGG R02189.
- H(+) + alpha-D-glucose 6-phosphate(2-) + ADP <-> ATP + alpha-D-glucose in the intracellular. ATP:alpha-D-glucose 6-phosphotransferase (EC 2.7.1.1, 2.7.1.2), encoded by T1E_1988. KEGG R01786.
- H2O + alpha-D-glucose 6-phosphate(2-) <-> phosphate + alpha-D-glucose in the intracellular. alpha-D-Glucose 6-phosphate phosphohydrolase (EC 3.1.3.9), encoded by T1E_1988. KEGG R01788.
- H(+) + AMP + alpha-D-glucose 6-phosphate(2-) <-> ADP + alpha-D-glucose in the intracellular. ADP:D-glucose 6-phosphotransferase (EC 2.7.1.147), encoded by T1E_1988. KEGG R09085.
- H(+) + AMP + beta-D-glucose 6-phosphate(2-) <-> beta-D-glucose + ADP in the intracellular. ADP:D-glucose 6-phosphotransferase (EC 2.7.1.147), encoded by T1E_1988. KEGG R09086.
- H(+) + D-fructofuranose 1,6-bisphosphate(4-) + ADP <-> ATP + beta-D-fructofuranose 6-phosphate(2-) in the intracellular. ATP:D-fructose-6-phosphate 1-phosphotransferase (EC 2.7.1.11), encoded by T1E_4728. KEGG R00756, R04779.
- H(+) + AMP + D-fructofuranose 1,6-bisphosphate(4-) <-> ADP + beta-D-fructofuranose 6-phosphate(2-) in the intracellular. ADP:D-fructose-6-phosphate 1-phosphotransferase (EC 2.7.1.146), encoded by T1E_4728. KEGG R05805, R09084.
- 3-phosphonato-D-glyceroyl phosphate(4-) + ADP <-> 3-phospho-D-glycerate + ATP in the intracellular. ATP:3-phospho-D-glycerate 1-phosphotransferase (EC 2.7.2.3), encoded by T1E_1147. KEGG R01512.

Subsystem: Glycolysis / Gluconeogenesis